2702.165 (emmamglass/Gardnerella_Pangenome): Reactions with no subsystem
Organism: Gardnerella vaginalis
90 reactions and 63 genes.
Gene identifiers with a prefix, such as gvg:HMPREF0421_20492, appear to be sequence matches in KEGG and can belong to other species.

reaction | equation | compartment | EC | gene rule | PMID
3'(2'),5'-BISPHOSPHATE-NUCLEOTIDASE-RXN | Adenosine 3-5-bisphosphate + H2O => Phosphate + AMP | cytosol | 3.1.3.7 | gvg:HMPREF0421_20492 or dal:Dalk_2742 or kst:KSMBR1_2007 | -
tRNA-guanine:queuine tRNA-ribosyltransferase | Base Q + tRNA guanine <=> tRNA queuine + Guanine | cytosol | 2.4.2.29 | gvh:HMPREF9231_0066 | -
Monocarboxylic acid amide amidohydrolase | Monocarboxylic acid amide + H2O <=> Carboxylic acid + NH3 | cytosol | 3.5.1.4 | vei:Veis_0353 or lagg:B0E33_10030 | -
ATP:adenylylsulfate 3'-phosphotransferase | Adenylylselenate + ATP <=> 3'-Phosphoadenylylselenate + ADP + H+ | cytosol | 2.7.1.25 | abq:ABAZ39_06030 or gak:X907_0578 or azt:TSH58p_03810 or rpd:RPD_1153 or pmob:HG718_01310 or rpe:RPE_1761 | -
N-Acetylmuramoyl-Ala amidohydrolase | N-Acetylmuramoyl-Ala + H2O <=> N-Acetyl-D-muramoate + L-Alanine | cytosol | 3.5.1.28 | aft:BBF96_05200 or lpar:FAM21731_01288 or cth:Cthe_0605 or aur:HMPREF9243_1865 | -
Protein synthesis (B. subtilis) | 0.4928 L-Glutamate + 0.7723 Glycine + 0.5051 L-Alanine + 0.6114 L-Lysine + 0.2801 L-Aspartate + 0.3653 L-Arginine + 0.4928 L-Glutamine + 0.4091 L-Serine + 0.2145 L-Methionine + 0.1028 L-Tryptophan + 0.3329 L-Phenylalanine + 0.2097 L-Tyrosine + 0.1073 L-Cysteine + 0.6555 L-Leucine + 0.1546 L-Histidine + 0.3041 L-Proline + 0.2801 L-Asparagine + 0.5807 L-Valine + 0.3526 L-Threonine + 0.5107 L-Isoleucine <=> Protein | cytosol | - | - | -
rxn05787 | Protein <=> L-Glutamyl-tRNA-Glu | cytosol | - | - | -
Glutamyl-tRNA synthetase, mitochondrial | ATP + L-Glutamate <=> PPi + AMP + L-Glutamyl-tRNA-Glu | cytosol | - | - | -
L Glutamate Trna Glu Ligase Amp Forming | 33 ATP + 26 L-Glutamate + 12 tRNA-Glu <=> 22 PPi + 43 AMP + 39 H+ + 6 L-Glutamyl-tRNA-Glu | cytosol | - | - | -
Protein biosynthesis | 0.5 L-Alanine + 0.25 L-Arginine + 0.5 L-Asparagine + 0.5 L-Aspartate + 0.05 L-Cysteine + 0.25 L-Glutamine + 0.5 L-Glutamate + 0.5 Glycine + 0.05 L-Histidine + 0.5 L-Isoleucine + 0.5 L-Leucine + 0.5 L-Lysine + 0.25 L-Methionine + 0.5 L-Phenylalanine + 0.25 L-Proline + 0.5 L-Serine + 0.5 L-Threonine + 0.05 L-Tryptophan + 0.25 L-Tyrosine + 0.5 L-Valine + H2O + 20 ATP => Protein biosynthesis + 20 ADP + 20 Phosphate | cytosol | - | - | -
Biomass Reaction | 0.4 Protein biosynthesis + 0.15 RNA transcription + 0.05 DNA replication + 0.05 Lipid + 0.2 Cofactor Pool + 20 H2O + 20 ATP => Biomass + 20 ADP + 20 Phosphate | cytosol | - | - | -
acyl-ACP:1-acyl-sn-glycerol-3-phosphate 2-O-acyltransferase | Acyl-[acyl-carrier protein] + 1-Acyl-sn-glycerol 3-phosphate <=> ACP + 1,2-diacyl-sn-glycerol 3-phosphate | cytosol | 2.3.1.51 | gvg:HMPREF0421_20601 or aey:CDG81_06980 | -
glycoprotein-phosphatidylinositol phosphatidohydrolase | H2O <=> 1,2-diacyl-sn-glycerol 3-phosphate | cytosol | 3.1.4.50 | - | -
1-tetradecanoyl-sn-glycerol 3-phosphate O-acyltransferase (n-C14:0) | 1-tetradecanoyl-sn-glycerol 3-phosphate + H+ + Myristoyl-ACP <=> 1,2-ditetradecanoyl-sn-glycerol 3-phosphate + ACP | cytosol | 2.3.1.51 | - | -
glycerol-3-phosphate acyltransferase (C14:0) | Glycerol-3-phosphate + Myristoyl-ACP <=> ACP + 1-tetradecanoyl-sn-glycerol 3-phosphate | cytosol | 2.3.1.15 | - | -
Fatty Acid Biosynthesis (N-C18:0) | 16 NADPH + 15 H+ + Acetoacetyl-ACP + 7 Malonyl-acyl-carrierprotein- <=> Octadecanoyl-ACP + 8 H2O + 16 NADP + 7 CO2 + 7 ACP | cytosol | - | - | -
1-octadecanoyl-sn-glycerol 3-phosphate O-acyltransferase (n-C18:0) | 1-octadecanoyl-sn-glycerol 3-phosphate + 2 H+ + Octadecanoyl-ACP <=> 1,2-dioctadecanoyl-sn-glycerol 3-phosphate + ACP | cytosol | 2.3.1.51 | - | -
Butyryl [Acyl Carrier Protein] Malonyl [Acyl Carrier Protein] C Acyltransferase Decarboxylating | 18 H+ + 15 Butyryl-ACP + 4 Malonyl-acyl-carrierprotein- <=> 4 CO2 + 4 3-Oxohexanoyl-[acp] + 15 ACP | cytosol | - | - | -
cardiolipin hydrolase (periplasm, n-C18:0) | cardiolipin tetraoctadecanoyl + H2O <=> 1,2-dioctadecanoyl-sn-glycerol 3-phosphate + Phosphatidylglycerol dioctadecanoyl | cytosol | - | - | -
Phospholipase A2 (phosphatidate, n-C18:0) (periplasm) | H2O + 1,2-dioctadecanoyl-sn-glycerol 3-phosphate <=> ocdca + 2 H+ + 1-octadecanoyl-sn-glycerol 3-phosphate | cytosol | 3.1.1.4 | - | -
Lipid composition | 0.005 Phosphatidylglycerophosphate ditetradecanoyl + 0.005 Phosphatidylglycerol dioctadecanoyl + 0.005 Diglucosyl-1,2 dimyristoylglycerol + 0.005 Monoglucosyl-1,2 dimyristoylglycerol + 0.005 Phosphatidylglycerophosphate dihexadecanoyl + 0.005 Diglucosyl-1,2 dipalmitoylglycerol + 0.005 Monoglucosyl-1,2 dipalmitoylglycerol => Lipid | cytosol | - | - | -
cardiolipin synthase (periplasmic, n-C18:0) | 2 Phosphatidylglycerol dioctadecanoyl <=> Glycerol + cardiolipin tetraoctadecanoyl | cytosol | - | - | -
diacylglycerol kinase (n-C14:0) | 1,2-Diacyl-sn-glycerol ditetradecanoyl + ATP <=> ADP + 1,2-ditetradecanoyl-sn-glycerol 3-phosphate | cytosol | 2.7.1.107 | - | -
CDP-Diacylglycerol pyrophostatase (n-C14:0) | CDP-1,2-ditetradecanoylglycerol + H2O <=> CMP + H+ + 1,2-ditetradecanoyl-sn-glycerol 3-phosphate | cytosol | 3.6.1.26 | - | -
L-lysine:[tRNA(Ile2)]-cytidine34 ligase (AMP-forming) | [tRNA(Ile2)]-cytidine34 + L-Lysine + ATP <=> [tRNA(Ile2)]-lysidine34 + H2O + PPi + AMP | cytosol | 6.3.4.19 | gvg:HMPREF0421_20440 or dra:DR_1207 | -
pectate lyase family protein | H2O => 4-(4-Deoxy-alpha-D-gluc-4-enuronosyl)-D-galacturonate | cytosol | 4.2.2.2 | prv:G7070_09965 | -
Glucose 6-Phosphate Dehydrogenase (G6P-A) | 6-O-phosphonato-alpha-D-glucopyranose + NADP <=> NADPH + H+ + 6-phospho-D-glucono-1-5-lactone | cytosol | 1.1.1.49 | gvg:HMPREF0421_21326 | -
Dihydrolipoamide Dehydrogenase | Dihydrolipoamide + NAD <=> Lipoamide + NADH + H+ | cytosol | 1.8.1.4 | oih:OB1415 | -
Pled | 2 GTP <=> cdiGMP + 2 PPi + 2 H+ | cytosol | 2.7.7.65 | mbu:Mbur_1899 or cap:CLDAP_13880 or bmx:BMS_2753 or pcay:FRD00_28285 or dto:TOL2_C38020 | -
Os03g0599800 protein | UDP-L-arabinofuranose <=> UDP-L-arabinose | cytosol | 5.4.99.30 | gva:HMPREF0424_1179 or lacy:A4V08_23345 | -
Se-Adenosylselenohomocysteine hydrolase | Se-Adenosylselenohomocysteine + H2O <=> Selenohomocysteine + Adenosine | cytosol | 3.3.1.1 | gvh:HMPREF9231_1173 | -
ATP:N-acetyl-D-glucosamine 1-phosphotransferase | ATP + N-Acetyl-beta-D-glucosamine <=> 2-acetamido-2-deoxy-1-O-phosphonato-alpha-D-glucopyranose + ADP + H+ | cytosol | 2.7.1.162 | mro:MROS_1678 | -
Atp:L-Selenomethione S-Adenosyltransferase | H2O + ATP + Selenomethionine <=> Se-Adenosylselenomethionine + Phosphate + PPi + H+ | cytosol | 2.5.1.6 | gvh:HMPREF9231_0802 | -
L-serine:tRNASec ligase (AMP-forming) | tRNA(Sec) + ATP + L-Serine <=> L-Seryl-tRNA(Sec) + 2 ADP + PPi + AMP | cytosol | 6.1.1.11 | gvg:HMPREF0421_20415 | -
Fructokinase | ATP + D-Fructose <=> ADP + H+ + D-fructose-6-phosphate | cytosol | 2.7.1.1, 2.7.1.4 | gvh:HMPREF9231_0350 | -
Cyanoglycoside glucohydrolase | Cyanoglycoside + H2O <=> Cyanohydrin + D-Glucose | cytosol | 3.2.1.21 | now:GBF35_11770 | -
O3-Acetyl-L-serine acetate-lyase (adding hydrogen sulfide) | H2S2O3 + O-Acetyl-L-serine + trdrd <=> Acetate + H+ + Sulfite + L-Cysteine + trdox | cytosol | 2.5.1.47, 2.5.1.49 | pfla:Pflav_073950 or gvg:HMPREF0421_21031 | -
biotin synthase (ala-L producing) | L-Cysteine + Dethiobiotin => L-Alanine + 2 H+ + BIOT | cytosol | - | - | -
Cofactor Pool | 0.005 Mn2+ + 0.005 Na+ + 0.005 Ca2+ + 0.005 Fe2+ + 0.005 K+ + 0.005 BIOT + 0.005 PAN + 0.005 Pyridoxol + 0.005 Folate + 0.005 Nicotinamide + 0.005 ABEE + 0.005 Riboflavin + 0.005 Thiamin + 0.005 Co2+ + 0.005 Mg + 0.005 Cl- + 0.005 Acetyl-CoA + 0.0005 CoA + 0.0005 FAD + 0.005 NAD + 0.005 NADH + 0.005 NADP + 0.005 NADPH + 0.005 ATP + 0.005 ADP + 0.5 Phosphate + 0.005 PPi + 0.005 GTP + 0.005 GDP => Cofactor Pool | cytosol | - | - | -
dTDPglucose 4-epimerase | dTDPglucose <=> dTDP-galactose | cytosol | 5.1.3.2 | gva:HMPREF0424_1119 | -
Udp Glucose Nad 6 Oxidoreductase | H2O + NAD + UDP-glucose => UDPglucuronate + NADH + 4 H+ | cytosol | - | sst:SSUST3_0748 | -
(S)-2-Acetolactate pyruvate-lyase (carboxylating) | 2-Hydroxyethyl-ThPP + Pyruvate <=> (2S)-2-hydroxy-2-methyl-3-oxobutanoate + TPP | cytosol | 2.2.1.6 | gvh:HMPREF9231_0674 | -
(S)-2-Aceto-2-hydroxybutanoate pyruvate-lyase (carboxylating) | 2-Oxobutyrate + 2-Hydroxyethyl-ThPP <=> 2-Aceto-2-hydroxybutanoate + TPP | cytosol | 2.2.1.6 | gvh:HMPREF9231_0674 | -
2-Acetolactate pyruvate-lyase (carboxylating) | Pyruvate + 2-Hydroxyethyl-ThPP <=> TPP + ALCTT | cytosol | 2.2.1.6 | gvh:HMPREF9231_0674 | -
(Deoxyribonucleotide)n:5'-phospho-(deoxyribonucleotide)m ligase (AMP-forming) | DNA 5'-phosphate + ATP <=> DNA + PPi + AMP | cytosol | 6.5.1.1 | ppsy:AOC04_12150 | -
(Deoxyribonucleotide)n:5'-phospho-(deoxyribonucleotide)m ligase (AMP-forming, NMN-forming) | NAD + DNA 5'-phosphate <=> AMP + Nicotinamide ribonucleotide + DNA | cytosol | 6.5.1.2 | rum:CK1_05510 or gvg:HMPREF0421_20836 | -
R05617_c | 14 Farnesylfarnesylgeraniol + 37 1-4-Dihydroxy-2-naphthoate <=> 27 CO2 + 14 PPi + 135 H+ + 47 2dmmq7 | cytosol | - | gvh:HMPREF9231_0993 | -
Dolichyl-Diphosphooligosaccharide:Protein-L-Asparagine Oligopolysaccharidotransferase | Protein asparagine + Oligosaccharide-PP-Dol <=> Glycoprotein with the oligosaccharide chain attached by N-glycosyl linkage to protein L-asparagine + Dolichyl diphosphate | cytosol | 2.4.1.119, 2.4.99.18 | ndv:NDEV_0103 | -
Starch Synthase | ADPglucose <=> ADP + Amylose | cytosol | 2.4.1.21 | mzi:HWN40_06670 | -
1,4-alpha-glucan branching enzyme / starch branching enzyme class II (SBE2-1) | 2 Amylose <=> Starch | cytosol | 2.4.1.18 | gvh:HMPREF9231_0586 | -
[matodextrin has been excluded, C unbalanced]beta-amylase (BMY1) / 1,4-alpha-D-glucan maltohydrolase | H2O + Starch <=> Maltose | cytosol | 3.2.1.2 | gvg:HMPREF0421_20579 or gvh:HMPREF9231_0650 or gvg:HMPREF0421_20243 or gvg:HMPREF0421_20224 | -
Alpha-Amylase, Amy3, Putative / 1,4-Alpha-D-Glucan Glucanohydrolase, Putative | Starch <=> Dextrin | cytosol | 3.2.1.1 | gvg:HMPREF0421_20579 or gvg:HMPREF0421_20243 | -
Isomaltase | Dextrin + 2 H2O <=> 2 ALPHA-D-GLUCOSE | cytosol | 3.2.1.10 | gvh:HMPREF9231_0082 | -
R06199 | H2O + Dextrin <=> ALPHA-D-GLUCOSE | cytosol | 3.2.1.10, 3.2.1.3 | gvh:HMPREF9231_0082 | -
biotin carboxylase | ATP + H2CO3 + Holo-[carboxylase] <=> Carboxybiotin-carboxyl-carrier protein + ADP + Phosphate + H+ | cytosol | 6.3.4.14 | gvg:HMPREF0421_21230 | -
CTP,CTP,ATP:tRNA cytidylyl,cytidylyl,adenylyltransferase | tRNA precursor + ATP + 2 CTP <=> tRNA with a 3' CCA end + 3 PPi | cytosol | 2.7.7.72 | pwo:UX70_C0001G1001 | -
ATP:tRNA adenylyltransferase | tRNA with a 3' CC + ATP <=> PPi + H+ + tRNA with a 3' CCA end | cytosol | 2.7.7.72 | pwo:UX70_C0001G1001 | -
CTP:tRNA cytidylyltransferase | CTP + tRNA precursor <=> tRNA with a 3' cytidine + PPi | cytosol | 2.7.7.72 | pwo:UX70_C0001G1001 | -
CTP:tRNA cytidylyltransferase | CTP + tRNA with a 3' cytidine <=> tRNA with a 3' CC + PPi + H+ | cytosol | 2.7.7.72 | pwo:UX70_C0001G1001 | -
Atp R Mevalonate 5 Phosphotransferase | 9 ATP + 2 Mevalonic acid => 9 5-phosphomevalonate + 9 ADP + 11 H+ | cytosol | - | gvh:HMPREF9231_0383 | -
RXN-13191 | 3 NADPH + 3 O2 + 2 H+ + Mg-Protoporphyrin IX 13-monomethyl ester <=> 5 H2O + 3 NADP + Divinylprotochlorophyllide | cytosol | 1.14.13.81 | - | -
aminopeptidase (gly-asn) | gly-L-asn + H2O <=> L-Asparagine + Glycine | cytosol | - | - | -
tRNA uridine 5-carboxymethylaminomethyl modification | Glycine + 5-Formyltetrahydrofolate + AH2 + tRNA containing s2U <=> Tetrahydrofolate + A + tRNA containing cnm5s2U + H2O | cytosol | - | drm:Dred_3324 or stem:CLM74_21280 | -
DNA replication | dATP + 0.5 dCTP + TTP + 0.5 dGTP + 4 ATP + H2O => DNA replication + 4 ADP + 4 Phosphate + PPi | cytosol | - | - | -
RNA transcription | 0.5 CTP + 0.5 UTP + 2 ATP + 0.5 GTP + H2O => RNA transcription + 2 ADP + 2 Phosphate + PPi | cytosol | - | - | -
Phosphatidylglycerol synthase (n-C16:0) | CDP-1,2-dihexadecanoylglycerol + Glycerol-3-phosphate <=> Phosphatidylglycerophosphate dihexadecanoyl + CMP | cytosol | 2.7.8.5 | - | -
Pyridoxal 5'-Phosphate Synthase (Glutamine Hydrolyzing) | NH3 + ribose-5-phosphate + Glyceraldehyde3-phosphate => 4 H2O + Phosphate + Pyridoxal phosphate + H+ | cytosol | 4.3.3.6 | - | -
TECA4S | 30 UDP-N-acetyl-D-galactosamine + H2O + 30 UDP-glucose <=> tcam + 30 UDP + 30 H+ + 30 UMP | cytosol | - | - | -
Minor Teichoic Acid Synthesis (N=30) | 30 H2O + 30 UDP-glucose + 30 UDP-N-acetyl-D-galactosamine <=> tcam + 30 UDP + 60 H+ + 30 UMP | cytosol | - | - | -
CDP diacylglycerol inositon 3-phosphatidyltransferase | L-Inositol + CDP-1,2-dihexadecanoylglycerol <=> 1-Phosphatidyl-myo-inositol + CMP + H+ | cytosol | - | - | -
phospholipase C | H2O + 1-Phosphatidyl-myo-inositol <=> 1,2-Diacyl-sn-glycerol dihexadecanoyl + H+ + Inositol 1-phosphate | cytosol | - | - | -
palmitoyl-UDP-glucosyltransferase (monoglucosyl) | UDP-glucose + 1,2-Diacyl-sn-glycerol dihexadecanoyl <=> UDP + Monoglucosyl-1,2 dipalmitoylglycerol | cytosol | - | - | -
palmitoyl-UDP-glucosyltransferase (diglucosyl) | Monoglucosyl-1,2 dipalmitoylglycerol + UDP-glucose <=> Diglucosyl-1,2 dipalmitoylglycerol + UDP | cytosol | - | - | -
rxn40941_c | ATP + L-Glutamate + Histamine => ADP + Phosphate + H+ | cytosol | 6.3.2.18 | - | -
rxn12071 | Cadaverine <=> Lupanine | cytosol | - | - | -
L-cystathionine cysteine-lyase | Cytidine => 2-Aminobut-2-enoate + L-Cysteine | cytosol | 4.4.1.1 | - | -
L-homocysteine hydrogen-sulfide-lyase | Homocysteine <=> H+ + H2S + 2-Aminobut-2-enoate | cytosol | 4.4.1.2 | - | -
Sulfite Reductase (NADPH) | 3 NADP + H2S => 3 NADPH + 3 H+ + Sulfite | cytosol | 1.8.1.2 | - | -
acyl-CoA:malonyl-CoA C-acyltransferase (decarboxylating, oxoacyl- | Dihydromonacolin L => 11 NADPH + S-Adenosyl-L-methionine + Acetyl-CoA + 10 H+ + 8 Malonyl-CoA | cytosol | 2.3.1.161 | - | -
S-adenosyl-L-methionine:rRNA (guanine-N2-)-methyltransferase | S-Adenosyl-L-methionine + rRNA <=> rRNA containing N2-methylguanine + S-Adenosyl-homocysteine | cytosol | 2.1.1.171, 2.1.1.172, 2.1.1.173 | lxy:O159_26620 or gvg:HMPREF0421_21145 or dsf:UWK_00711 or gvg:HMPREF0421_20525 | -
S-Adenosyl-L-methionine:tRNA (guanine-N1-)-methyltransferase | S-Adenosyl-L-methionine + tRNA guanine <=> tRNA containing N1-methylguanine + S-Adenosyl-homocysteine + H+ | cytosol | - | gvg:HMPREF0421_21144 | -
Fatty acid oxidation (octadecanoate) | 8 FADH2 + 8 NADH + PPi + AMP + 9 Acetyl-CoA + 9 H+ => 8 H2O + ATP + 8 NAD + 9 CoA + 8 FAD + ocdca | cytosol | - | - | -
2-(S-Glutathionyl)acetyl chloride:glutathione R-transferase | GSH + 2-(S-Glutathionyl)acetyl chloride <=> 2-(S-Glutathionyl)acetyl glutathione | cytosol | 2.5.1.18 | - | -
Urea Amidohydrolase | 2 H2O + 2 Urea => 2 CO2 + 3 NH3 | cytosol | - | - | -
Phosphatidylglycerol synthase (n-C14:0) | Glycerol-3-phosphate + CDP-1,2-ditetradecanoylglycerol <=> CMP + Phosphatidylglycerophosphate ditetradecanoyl | cytosol | 2.7.8.5 | - | -
myristoyl-UDP-glucosyltransferase (monoglucosyl) | UDP-glucose + 1,2-Diacyl-sn-glycerol ditetradecanoyl <=> UDP + Monoglucosyl-1,2 dimyristoylglycerol | cytosol | - | - | -
myristoyl-UDP-glucosyltransferase (diglucosyl) | UDP-glucose + Monoglucosyl-1,2 dimyristoylglycerol <=> UDP + Diglucosyl-1,2 dimyristoylglycerol | cytosol | - | - | -
rxn06477 | Cycloartenol <=> Zymosterol | cytosol | - | - | -
rxn03190 | Zymosterol + 2 CO2 => 6 NADPH + 6 O2 + 6 H+ | cytosol | 1.1.1.170, 1.1.1.270, 1.14.13.72 | - | -
rxn41598_c | 40 H2O + 40 ATP + N2 + 12 Reduced-ferredoxins <=> 40 ADP + 40 Phosphate + 2 NH3 + 26 H+ + 3 H2 + 12 Oxidized-ferredoxins | cytosol | 1.18.6.2 | - | -

Genes: gvg:HMPREF0421_20492, dal:Dalk_2742, kst:KSMBR1_2007, gvh:HMPREF9231_0066, lxy:O159_26620, gvg:HMPREF0421_21145, dsf:UWK_00711, gvg:HMPREF0421_20525, drm:Dred_3324, stem:CLM74_21280, vei:Veis_0353, lagg:B0E33_10030, abq:ABAZ39_06030, gak:X907_0578, azt:TSH58p_03810, rpd:RPD_1153, pmob:HG718_01310, rpe:RPE_1761, aft:BBF96_05200, lpar:FAM21731_01288, cth:Cthe_0605, aur:HMPREF9243_1865, gvg:HMPREF0421_20601, aey:CDG81_06980, gvg:HMPREF0421_20440, dra:DR_1207, prv:G7070_09965, gvg:HMPREF0421_21326, oih:OB1415, gvh:HMPREF9231_0082, gvg:HMPREF0421_20579, gvh:HMPREF9231_0650, gvg:HMPREF0421_20243, gvg:HMPREF0421_20224, mbu:Mbur_1899, cap:CLDAP_13880, bmx:BMS_2753, pcay:FRD00_28285, dto:TOL2_C38020, gva:HMPREF0424_1179, lacy:A4V08_23345, gvh:HMPREF9231_1173, mro:MROS_1678, gvg:HMPREF0421_21144, gvh:HMPREF9231_0802, gvg:HMPREF0421_20415, gvh:HMPREF9231_0350, now:GBF35_11770, pfla:Pflav_073950, gvg:HMPREF0421_21031, gvh:HMPREF9231_0586, gva:HMPREF0424_1119, sst:SSUST3_0748, gvh:HMPREF9231_0674, ppsy:AOC04_12150, gvh:HMPREF9231_0993, rum:CK1_05510, gvg:HMPREF0421_20836, ndv:NDEV_0103, mzi:HWN40_06670, gvg:HMPREF0421_21230, pwo:UX70_C0001G1001, gvh:HMPREF9231_0383